One subsystem of Lactobacillus backii strain L101 (Tjmoutinho/Lactobacillus), a genome-scale metabolic model of Loigolactobacillus backii: 8 reactions and 7 genes.
The model file names no subsystems; reactions are grouped by the subsystem or pathway that their identifiers have in BiGG, VMH, KEGG or MetaCyc, so a group may be only a fragment of its pathway.

reaction | equation | compartment | EC | gene rule | PMID
D-sorbitol-6-phosphate:NAD 2-oxidoreductase | NAD + Sorbitol 6-phosphate <=> NADH + H+ + D-fructose-6-phosphate | cytosol | 1.1.1.140 | 375175__SBML_DOT&SBML_DOT__peg_._612 or 375175__SBML_DOT&SBML_DOT__peg_._612 | -
ATP:6-deoxy-L-galactose 1-phosphotransferase | ATP + L-Fucose <=> ADP + H+ + L-Fucose 1-phosphate | cytosol | 2.7.1.52 | 375175__SBML_DOT&SBML_DOT__peg_._1752 | -
ATP:D-fructose 1-phosphotransferase | ATP + D-Fructose <=> ADP + H+ + D-fructose-1-phosphate | cytosol | 2.7.1.3 | 375175__SBML_DOT&SBML_DOT__peg_._1444 | -
ATP:D-fructose-1-phosphate 6-phosphotransferase | ATP + D-fructose-1-phosphate <=> ADP + H+ + D-fructose-1,6-bisphosphate | cytosol | 2.7.1.56 | 375175__SBML_DOT&SBML_DOT__peg_._1752 | -
D-Fructose 1-phosphate D-glyceraldehyde-3-phosphate-lyase | D-fructose-1-phosphate <=> Glycerone-phosphate + D-Glyceraldehyde | cytosol | 4.1.2.13 | 375175__SBML_DOT&SBML_DOT__peg_._1653 | -
L-Rhamnulose-1-phosphate lactaldehyde-lyase | L-Rhamnulose 1-phosphate <=> Glycerone-phosphate + L-Lactaldehyde | cytosol | 4.1.2.19 | 375175__SBML_DOT&SBML_DOT__peg_._1680 | -
ATP:D-glyceraldehyde 3-phosphotransferase | ATP + D-Glyceraldehyde <=> ADP + H+ + Glyceraldehyde3-phosphate | cytosol | 2.7.1.28 | 375175__SBML_DOT&SBML_DOT__peg_._1795 | -
D-Mannose 6-phosphate 1,6-phosphomutase | D-mannose-6-phosphate <=> D-Mannose1-phosphate | cytosol | 5.4.2.8 | 375175__SBML_DOT&SBML_DOT__peg_._150 | -

Genes: 375175__SBML_DOT&SBML_DOT__peg_._1795, 375175__SBML_DOT&SBML_DOT__peg_._1752, 375175__SBML_DOT&SBML_DOT__peg_._612, 375175__SBML_DOT&SBML_DOT__peg_._1444, 375175__SBML_DOT&SBML_DOT__peg_._1653, 375175__SBML_DOT&SBML_DOT__peg_._1680, 375175__SBML_DOT&SBML_DOT__peg_._150

Subsystem: Fructose and mannose metabolism